Nicotinate and nicotinamide metabolism in an organism or community that the file does not name
Subsystem of Ochrobactrum_A_rhizosphaerae_MAG_03_testmultiplegenomes (TheMEMOLab/SalmonMicrobialGenomeAtlas_SMGA), a genome-scale metabolic model of an organism or community that the file does not name. It holds 11 reactions and 13 genes.
The model file names no subsystems; reactions are grouped by the subsystem or pathway that their identifiers have in BiGG, VMH, KEGG or MetaCyc, so a group may be only a fragment of its pathway.

1. NAD plus phosphohydrolase, EC 3.6.1.22, 3.6.1.9
   H2O + NAD+ -> 2 H+ + AMP + NMN  (cytosol)
   Genes: Ochrobactrum_A_rhizosphaerae_MAG_03__testmultiplegenomes.RAST.CDS.1056

2. ATP nicotinamide nucleotide adenylyltransferase, EC 2.7.7.1, 2.7.7.18
   ATP + NMN -> Diphosphate + NAD+  (cytosol)
   Genes: Ochrobactrum_A_rhizosphaerae_MAG_03__testmultiplegenomes.RAST.CDS.1492

3. Nicotinamide D ribonucleotide amidohydrolase, EC 3.5.1.42
   H2O + NMN <-> Ammonium + Nicotinate D-ribonucleotide  (cytosol)
   Genes: Ochrobactrum_A_rhizosphaerae_MAG_03__testmultiplegenomes.RAST.CDS.885

4. ATP nicotinamide nucleotide adenylyltransferase, EC 2.7.7.1, 2.7.7.18
   ATP + Nicotinate D-ribonucleotide <-> Diphosphate + Deamino-NAD+  (cytosol)
   Genes: Ochrobactrum_A_rhizosphaerae_MAG_03__testmultiplegenomes.RAST.CDS.1492

5. Nicotinate D ribonucleotide phosphohydrolase, EC 3.1.3.5
   H2O + Nicotinate D-ribonucleotide -> Phosphate + Nicotinate D-ribonucleoside  (cytosol)
   Genes: Ochrobactrum_A_rhizosphaerae_MAG_03__testmultiplegenomes.RAST.CDS.771 or (Ochrobactrum_A_rhizosphaerae_MAG_03__testmultiplegenomes.RAST.CDS.906 or Ochrobactrum_A_rhizosphaerae_MAG_03__testmultiplegenomes.RAST.CDS.1582)

6. Nicotinamide ribonucleotide phosphohydrolase, EC 3.1.3.5
   H2O + NMN -> Phosphate + N Ribosylnicotinamide  (cytosol)
   Genes: Ochrobactrum_A_rhizosphaerae_MAG_03__testmultiplegenomes.RAST.CDS.771

7. NADPH NAD plus oxidoreductase, EC 1.6.1.1, 1.6.1.2, 1.6.1.3
   NAD+ + NADPH -> NADH + NADP+  (cytosol)
   Genes: Ochrobactrum_A_rhizosphaerae_MAG_03__testmultiplegenomes.RAST.CDS.2656 or Ochrobactrum_A_rhizosphaerae_MAG_03__testmultiplegenomes.RAST.CDS.2657 or Ochrobactrum_A_rhizosphaerae_MAG_03__testmultiplegenomes.RAST.CDS.2655

8. L aspartate oxygen oxidoreductase, EC 1.4.3.16
   O2 + L-Aspartate -> H+ + Hydrogen peroxide + Iminoaspartate  (cytosol)
   Genes: Ochrobactrum_A_rhizosphaerae_MAG_03__testmultiplegenomes.RAST.CDS.195

9. glycerone phosphate iminosuccinate alkyltransferase cyclizing, EC 2.5.1.72
   Iminoaspartate + Dihydroxyacetone phosphate -> 2 H2O + Phosphate + Quinolinate  (cytosol)
   Genes: Ochrobactrum_A_rhizosphaerae_MAG_03__testmultiplegenomes.RAST.CDS.196

10. Nicotinate nucleotide pyrophosphate phosphoribosyltransferase carboxylating, EC 2.4.2.19
   H+ + 5-Phospho-alpha-D-ribose 1-diphosphate + Quinolinate -> Diphosphate + CO2 + Nicotinate D-ribonucleotide  (cytosol)
   Genes: Ochrobactrum_A_rhizosphaerae_MAG_03__testmultiplegenomes.RAST.CDS.194

11. Nicotinamide amidohydrolase, EC 3.5.1.19, 3.5.1.4
   H2O + Nicotinamide -> Ammonium + Nicotinate  (cytosol)
   Genes: Ochrobactrum_A_rhizosphaerae_MAG_03__testmultiplegenomes.RAST.CDS.3160